Phenylpropanoid biosynthesis in Kluyveromyces lactis (strain ATCC 8585 / CBS 2359 / DSM 70799 / NBRC 1267 / NRRL Y-1140 / WM37)
Subsystem of Path2Models BMID000000140836, a genome-scale metabolic model of Kluyveromyces lactis (strain ATCC 8585 / CBS 2359 / DSM 70799 / NBRC 1267 / NRRL Y-1140 / WM37). It holds 1 reaction and 2 genes.
The model assigns no subsystems; reactions are grouped by the KEGG pathway of their KEGG reaction, so a group may be only a fragment of its pathway. Arrows are two-way because the pipeline did not curate directions.

reaction | equation | compartment | EC | gene rule | PMID
MNXR942_i: beta-D-Glucosyl-2-coumarinate glucohydrolase | H2O + cis-beta-D-glucosyl-2-hydroxycinnamate <=> cis-2-coumarate + D-glucopyranose | intracellular | 3.2.1.21 | KLLA0E14631g or KLLA0F04433g | -